# Biosynthesis of cofactors - Paenibacillus sp. JNUCC32
KEGG pathway pajn01240
Organism: Paenibacillus sp. JNUCC32 (Prokaryotes > Bacteria > Bacilli > Paenibacillus)
Projected from a reference pathway through KEGG orthologs, so not all of it need apply to this organism.
Only part of this genome's gene assignments is listed here.
Class: Pathway map

[Cobalamin biosynthesis, cobyrinate a,c-diamide => cobalamin (module M00122, complete in this genome)]
Step 1: Cob(II)yrinate a,c diamide => Adenosyl cobyrinate a,c diamide. Reaction R12184.
Step 2: Adenosyl cobyrinate a,c diamide => Adenosyl cobyrinate hexaamide. Reaction R05225.
Step 3: Adenosyl cobyrinate hexaamide => Adenosyl cobinamide. ATP + Adenosyl cobyrinate hexaamide + (R)-1-Aminopropan-2-ol <=> ADP + Orthophosphate + Adenosyl cobinamide (R07302, EC 6.3.1.10). Catalysed by adenosylcobinamide-phosphate synthase: cobD (JNUCC32_00050).
Step 4: Adenosyl cobinamide => Adenosyl cobinamide phosphate. Adenosyl cobinamide + ATP <=> Adenosyl cobinamide phosphate + ADP (R05221, EC 2.7.1.156). Catalysed by adenosylcobinamide kinase / adenosylcobinamide-phosphate guanylyltransferase: cobU (JNUCC32_00080). Alternatively: Adenosyl cobinamide + GTP <=> Adenosyl cobinamide phosphate + GDP (R06558, EC 2.7.1.156). Catalysed by adenosylcobinamide kinase / adenosylcobinamide-phosphate guanylyltransferase: cobU.
  Alternative to steps 3-4: Adenosyl cobyrinate hexaamide => Adenosyl cobinamide phosphate. Adenosyl cobyrinate hexaamide + D-1-Aminopropan-2-ol O-phosphate + ATP <=> Adenosyl cobinamide phosphate + ADP + Orthophosphate (R06529, EC 6.3.1.10). Catalysed by adenosylcobinamide-phosphate synthase: cobD.
Step 5: Adenosyl cobinamide phosphate => Adenosine-GDP-cobinamide. Adenosyl cobinamide phosphate + GTP <=> Adenosine-GDP-cobinamide + Diphosphate (R05222, EC 2.7.7.62). Catalysed by adenosylcobinamide kinase / adenosylcobinamide-phosphate guanylyltransferase: cobU.
Step 6: New starting compound: Dimethylbenzimidazole => N1-(5-Phospho-alpha-D-ribosyl)-5,6-dimethylbenzimidazole. Nicotinate D-ribonucleotide + Dimethylbenzimidazole <=> Nicotinate + N1-(5-Phospho-alpha-D-ribosyl)-5,6-dimethylbenzimidazole + H+ (R04148, EC 2.4.2.21). Catalysed by nicotinate-nucleotide--dimethylbenzimidazole phosphoribosyltransferase: cobT (JNUCC32_00075).
Step 7: N1-(5-Phospho-alpha-D-ribosyl)-5,6-dimethylbenzimidazole => alpha-Ribazole. N1-(5-Phospho-alpha-D-ribosyl)-5,6-dimethylbenzimidazole + H2O <=> alpha-Ribazole + Orthophosphate (R04594, EC 3.1.3.73). Catalysed by alpha-ribazole phosphatase: JNUCC32_00055.
Step 8: Adenosine-GDP-cobinamide + alpha-Ribazole => Cobamide coenzyme. Cobamide coenzyme + GMP <=> Adenosine-GDP-cobinamide + alpha-Ribazole (R05223, EC 2.7.8.26). Catalysed by adenosylcobinamide-GDP ribazoletransferase: cobS (JNUCC32_00085).

[Lipoic acid biosynthesis, plants and bacteria, octanoyl-ACP => dihydrolipoyl-E2/H (module M00881, complete in this genome)]
Step 1: Octanoyl-[acp] => [Lipoyl-carrier protein E2]-N6-octanoyl-L-lysine. Octanoyl-[acp] + Lipoyl-carrier protein E2 <=> [Lipoyl-carrier protein E2]-N6-octanoyl-L-lysine + Acyl-carrier protein (R12427, EC 2.3.1.181). Catalysed by lipoyl(octanoyl) transferase: lipB (JNUCC32_14720).
Step 2: [Lipoyl-carrier protein E2]-N6-octanoyl-L-lysine => Enzyme N6-(dihydrolipoyl)lysine. [Lipoyl-carrier protein E2]-N6-octanoyl-L-lysine + [Fe-S] cluster scaffold protein carrying a [4Fe-4S]2+ cluster + 2 S-Adenosyl-L-methionine + 2 Reduced [2Fe-2S] ferredoxin + 8 H+ <=> Enzyme N6-(dihydrolipoyl)lysine + [Fe-S] cluster scaffold protein + 2 Hydrogen sulfide + 4 Fe2+ + 2 L-Methionine + 2 5'-Deoxyadenosine + 2 Oxidized [2Fe-2S] ferredoxin (R12423, EC 2.8.1.8). Catalysed by lipoyl synthase: lipA (JNUCC32_29500).
Step 3: From the substrate of step 1: Octanoyl-[acp] => [Glycine cleavage system H]-N6-octanoyl-L-lysine. Octanoyl-[acp] + Glycine cleavage system H <=> [Glycine cleavage system H]-N6-octanoyl-L-lysine + Acyl-carrier protein (R12428, EC 2.3.1.181). Catalysed by lipoyl(octanoyl) transferase: lipB.
Step 4: [Glycine cleavage system H]-N6-octanoyl-L-lysine => Dihydrolipoylprotein. [Glycine cleavage system H]-N6-octanoyl-L-lysine + [Fe-S] cluster scaffold protein carrying a [4Fe-4S]2+ cluster + 2 S-Adenosyl-L-methionine + 2 Reduced [2Fe-2S] ferredoxin + 8 H+ <=> Dihydrolipoylprotein + [Fe-S] cluster scaffold protein + 2 Hydrogen sulfide + 4 Fe2+ + 2 L-Methionine + 2 5'-Deoxyadenosine + 2 Oxidized [2Fe-2S] ferredoxin (R12424, EC 2.8.1.8). Catalysed by lipoyl synthase: lipA.

[Adenine ribonucleotide biosynthesis, IMP => ADP,ATP (module M00049, complete in this genome)]
Step 1: IMP => N6-(1,2-Dicarboxyethyl)-AMP. Reaction R01135.
Step 2: N6-(1,2-Dicarboxyethyl)-AMP => AMP. N6-(1,2-Dicarboxyethyl)-AMP <=> Fumarate + AMP (R01083, EC 4.3.2.2). Catalysed by adenylosuccinate lyase: purB (JNUCC32_20600).
Step 3: AMP => ADP. Reaction R00127 or R00333.
Step 4: ADP => ATP. ATP + NDP <=> ADP + Nucleoside triphosphate (R00331, EC 2.7.4.6). Catalysed by nucleoside-diphosphate kinase: ndk (JNUCC32_14350).

[Heme biosynthesis, plants and bacteria, glutamate => heme (module M00121, partly present)]
Step 1: L-Glutamate => L-Glutamyl-tRNA(Glu). tRNA(Glu) + L-Glutamate + ATP <=> L-Glutamyl-tRNA(Glu) + Diphosphate + AMP (R05578, EC 6.1.1.17). Catalysed by glutamyl-tRNA synthetase: gluQRS (JNUCC32_05635).
Step 2: L-Glutamyl-tRNA(Glu) => (S)-4-Amino-5-oxopentanoate. Reaction R04109.
Step 3: (S)-4-Amino-5-oxopentanoate => 5-Aminolevulinate. 5-Aminolevulinate <=> (S)-4-Amino-5-oxopentanoate (R02272, EC 5.4.3.8). Catalysed by glutamate-1-semialdehyde 2,1-aminomutase: JNUCC32_20880.
Step 4: 5-Aminolevulinate => Porphobilinogen. 2 5-Aminolevulinate <=> Porphobilinogen + 2 H2O (R00036, EC 4.2.1.24). Catalysed by porphobilinogen synthase: hemB (JNUCC32_17820).
Step 5: Porphobilinogen => Hydroxymethylbilane. 4 Porphobilinogen + H2O <=> Hydroxymethylbilane + 4 Ammonia (R00084, EC 2.5.1.61). Catalysed by hydroxymethylbilane synthase: hemC (JNUCC32_17830).
Step 6: Hydroxymethylbilane => Uroporphyrinogen III. Hydroxymethylbilane <=> Uroporphyrinogen III + H2O (R03165, EC 4.2.1.75). Catalysed by uroporphyrinogen III methyltransferase / synthase: cobA (JNUCC32_17825).
Step 7: Uroporphyrinogen III => Coproporphyrinogen III. Uroporphyrinogen III <=> Coproporphyrinogen III + 4 CO2 (R03197, EC 4.1.1.37). Catalysed by uroporphyrinogen decarboxylase: hemE (JNUCC32_02760).
Step 8: Coproporphyrinogen III => Protoporphyrinogen IX. Reaction R03220 or R06895.
Step 9: Protoporphyrinogen IX => Protoporphyrin. Reaction R03222 or R09489 or R12605.
Step 10: Protoporphyrin => Heme. Reaction R00310.

[Pimeloyl-ACP biosynthesis, BioC-BioH pathway, malonyl-ACP => pimeloyl-ACP (module M00572, partly present)]
Step 1: Malonyl-[acyl-carrier protein] => Malonyl-[acp] methyl ester. Reaction R09543.
Step 2: Malonyl-[acp] methyl ester => 3-Ketoglutaryl-[acp] methyl ester. Malonyl-[acp] methyl ester + Malonyl-[acyl-carrier protein] <=> 3-Ketoglutaryl-[acp] methyl ester + CO2 + Acyl-carrier protein (R10115, EC 2.3.1.179). Catalysed by 3-oxoacyl-[acyl-carrier-protein] synthase II: fabF (JNUCC32_04705), fabF (JNUCC32_22900).
Step 3: 3-Ketoglutaryl-[acp] methyl ester => 3-Hydroxyglutaryl-[acp] methyl ester. 3-Ketoglutaryl-[acp] methyl ester + NADPH + H+ <=> 3-Hydroxyglutaryl-[acp] methyl ester + NADP+ (R10116, EC 1.1.1.100). Catalysed by 3-oxoacyl-[acyl-carrier protein] reductase: JNUCC32_01005, fabG (JNUCC32_04695).
Step 4: 3-Hydroxyglutaryl-[acp] methyl ester => Enoylglutaryl-[acp] methyl ester. 3-Hydroxyglutaryl-[acp] methyl ester <=> Enoylglutaryl-[acp] methyl ester + H2O (R10117, EC 4.2.1.59). Catalysed by 3-hydroxyacyl-[acyl-carrier-protein] dehydratase: fabZ (JNUCC32_27300).
Step 5: Enoylglutaryl-[acp] methyl ester => Glutaryl-[acp] methyl ester. Reaction R10118.
Step 6: Glutaryl-[acp] methyl ester => 3-Ketopimeloyl-[acp] methyl ester. Glutaryl-[acp] methyl ester + Malonyl-[acyl-carrier protein] <=> 3-Ketopimeloyl-[acp] methyl ester + CO2 + Acyl-carrier protein (R10119, EC 2.3.1.179). Catalysed by 3-oxoacyl-[acyl-carrier-protein] synthase II: fabF.
Step 7: 3-Ketopimeloyl-[acp] methyl ester => 3-Hydroxypimeloyl-[acp] methyl ester. 3-Ketopimeloyl-[acp] methyl ester + NADPH + H+ <=> 3-Hydroxypimeloyl-[acp] methyl ester + NADP+ (R10120, EC 1.1.1.100). Catalysed by 3-oxoacyl-[acyl-carrier protein] reductase: JNUCC32_01005, fabG.
Step 8: 3-Hydroxypimeloyl-[acp] methyl ester => Enoylpimeloyl-[acp] methyl ester. 3-Hydroxypimeloyl-[acp] methyl ester <=> Enoylpimeloyl-[acp] methyl ester + H2O (R10121, EC 4.2.1.59). Catalysed by 3-hydroxyacyl-[acyl-carrier-protein] dehydratase: fabZ.
Step 9: Enoylpimeloyl-[acp] methyl ester => Pimeloyl-[acyl-carrier protein] methyl ester. Reaction R10122.
Step 10: Pimeloyl-[acyl-carrier protein] methyl ester => Pimeloyl-[acyl-carrier protein]. Reaction R09725.

[NAD biosynthesis, aspartate => quinolinate => NAD (module M00115, partly present)]
Step 1: L-Aspartate => Iminoaspartate. L-Aspartate + Oxygen <=> Iminoaspartate + Hydrogen peroxide (R00481, EC 1.4.3.16). Catalysed by L-aspartate oxidase: nadB (JNUCC32_24800).
Step 2: Iminoaspartate => Quinolinate. Quinolinate + 2 H2O + Orthophosphate <=> Iminoaspartate + Glycerone phosphate (R04292, EC 2.5.1.72). Catalysed by quinolinate synthase: nadA (JNUCC32_24805).
Step 3: Quinolinate => Nicotinate D-ribonucleotide. Nicotinate D-ribonucleotide + Diphosphate + CO2 <=> Quinolinate + 5-Phospho-alpha-D-ribose 1-diphosphate (R03348, EC 2.4.2.19). Catalysed by nicotinate-nucleotide pyrophosphorylase (carboxylating): nadC (JNUCC32_24795).
Step 4: Nicotinate D-ribonucleotide => Deamino-NAD+. Reaction R03005.
Step 5: Deamino-NAD+ => NAD+. ATP + Deamino-NAD+ + Ammonia <=> AMP + Diphosphate + NAD+ (R00189, EC 6.3.1.5). Catalysed by NAD+ synthase: nadE (JNUCC32_21070).

[Molybdenum cofactor biosynthesis, GTP => molybdenum cofactor (module M00880, partly present)]
Step 1: GTP => (8S)-3',8-Cyclo-7,8-dihydroguanosine 5'-triphosphate. GTP + S-Adenosyl-L-methionine + Reduced acceptor <=> (8S)-3',8-Cyclo-7,8-dihydroguanosine 5'-triphosphate + 5'-Deoxyadenosine + L-Methionine + Acceptor (R09394, EC 4.1.99.22). Catalysed by GTP 3',8-cyclase: moaA (JNUCC32_27085).
Step 2: (8S)-3',8-Cyclo-7,8-dihydroguanosine 5'-triphosphate => Precursor Z. (8S)-3',8-Cyclo-7,8-dihydroguanosine 5'-triphosphate + H2O <=> Precursor Z + Diphosphate (R11372, EC 4.6.1.17). Catalysed by cyclic pyranopterin monophosphate synthase: moaC (JNUCC32_30470).
Step 3: Precursor Z => Molybdopterin. Precursor Z + 2 Thiocarboxy-[sulfur-carrier protein] <=> Molybdopterin + 2 Sulfur-carrier protein (R09395, EC 2.8.1.12). Catalysed by molybdopterin synthase catalytic subunit: moaD (JNUCC32_01130).
Step 4: Molybdopterin => Adenylated molybdopterin. Reaction R09726.
Step 5: Adenylated molybdopterin => Molybdoenzyme molybdenum cofactor. Reaction R09735.

[Further reactions]
  Uroporphyrinogen III => Precorrin 2. 2 S-Adenosyl-L-methionine + Uroporphyrinogen III <=> 2 S-Adenosyl-L-homocysteine + Precorrin 2 (R03194, EC 2.1.1.107). Catalysed by uroporphyrin-III C-methyltransferase: cobA (JNUCC32_12155); uroporphyrinogen III methyltransferase / synthase: cobA.
  2,5-Diamino-6-(5-phospho-D-ribosylamino)pyrimidin-4(3H)-one => 5-Amino-6-(5'-phosphoribosylamino)uracil. 2,5-Diamino-6-(5-phospho-D-ribosylamino)pyrimidin-4(3H)-one + H2O <=> 5-Amino-6-(5'-phosphoribosylamino)uracil + Ammonia (R03459, EC 3.5.4.26). Catalysed by diaminohydroxyphosphoribosylaminopyrimidine deaminase / 5-amino-6-(5-phosphoribosylamino)uracil reductase: ribD (JNUCC32_14610).
  5-Amino-6-(5'-phosphoribosylamino)uracil => 5-Amino-6-(5'-phospho-D-ribitylamino)uracil. 5-Amino-6-(5'-phospho-D-ribitylamino)uracil + NADP+ <=> 5-Amino-6-(5'-phosphoribosylamino)uracil + NADPH + H+ (R03458, EC 1.1.1.193). Catalysed by diaminohydroxyphosphoribosylaminopyrimidine deaminase / 5-amino-6-(5-phosphoribosylamino)uracil reductase: ribD.
  6,7-Dimethyl-8-(D-ribityl)lumazine => Riboflavin. 2 6,7-Dimethyl-8-(D-ribityl)lumazine <=> Riboflavin + 5-Amino-6-(1-D-ribitylamino)uracil (R00066, EC 2.5.1.9). Catalysed by riboflavin synthase: ribE (JNUCC32_14605).
  Adenylyl-[sulfur-carrier protein] => Thiocarboxy-[sulfur-carrier protein]. [Enzyme]-S-sulfanylcysteine + Adenylyl-[sulfur-carrier protein] + Reduced acceptor <=> AMP + Thiocarboxy-[sulfur-carrier protein] + [Enzyme]-cysteine + Acceptor (R07461, EC 2.8.1.4). Catalysed by tRNA uracil 4-sulfurtransferase: thiI (JNUCC32_16445).
  4-Amino-2-methyl-5-(phosphooxymethyl)pyrimidine => 4-Amino-5-hydroxymethyl-2-methylpyrimidine diphosphate. ATP + 4-Amino-2-methyl-5-(phosphooxymethyl)pyrimidine <=> ADP + 4-Amino-5-hydroxymethyl-2-methylpyrimidine diphosphate (R04509, EC 2.7.4.7). Catalysed by hydroxymethylpyrimidine/phosphomethylpyrimidine kinase: thiD (JNUCC32_19720).
  7,8-Dihydroneopterin => 6-(Hydroxymethyl)-7,8-dihydropterin. 7,8-Dihydroneopterin <=> Glycolaldehyde + 6-(Hydroxymethyl)-7,8-dihydropterin (R03504, EC 4.1.2.25). Catalysed by 7,8-dihydroneopterin aldolase/epimerase/oxygenase: folB (JNUCC32_24750).
  6-(Hydroxymethyl)-7,8-dihydropterin => Dihydropteroate. 6-(Hydroxymethyl)-7,8-dihydropterin + 4-Aminobenzoate <=> Dihydropteroate + H2O (R03066, EC 2.5.1.15). Catalysed by dihydropteroate synthase: folP (JNUCC32_24755).
  6-Hydroxymethyl-7,8-dihydropterin diphosphate => Dihydropteroate. 6-Hydroxymethyl-7,8-dihydropterin diphosphate + 4-Aminobenzoate <=> Diphosphate + Dihydropteroate (R03067, EC 2.5.1.15). Catalysed by dihydropteroate synthase: folP.
  D-Glucose 1-phosphate => UDP-glucose. UTP + D-Glucose 1-phosphate <=> Diphosphate + UDP-glucose (R00289, EC 2.7.7.9). Catalysed by UTP--glucose-1-phosphate uridylyltransferase: galU (JNUCC32_27690), galU (JNUCC32_30290).
  2-Oxo-3-hydroxy-4-phosphobutanoate <=> O-Phospho-4-hydroxy-L-threonine. O-Phospho-4-hydroxy-L-threonine + 2-Oxoglutarate <=> 2-Oxo-3-hydroxy-4-phosphobutanoate + L-Glutamate (R05085, EC 2.6.1.52). Catalysed by phosphoserine aminotransferase: serC (JNUCC32_00600).
  3-Methyl-2-oxobutanoic acid => 2-Dehydropantoate. 5,10-Methylenetetrahydrofolate + 3-Methyl-2-oxobutanoic acid + H2O <=> Tetrahydrofolate + 2-Dehydropantoate (R01226, EC 2.1.2.11). Catalysed by 3-methyl-2-oxobutanoate hydroxymethyltransferase: panB (JNUCC32_14180).
  Pantetheine 4'-phosphate => Dephospho-CoA. ATP + Pantetheine 4'-phosphate <=> Diphosphate + Dephospho-CoA (R03035, EC 2.7.7.3). Catalysed by pantetheine-phosphate adenylyltransferase: coaD (JNUCC32_04645).
  Thiamine => Thiamin diphosphate. ATP + Thiamine <=> AMP + Thiamin diphosphate (R00619, EC 2.7.6.2). Catalysed by thiamine pyrophosphokinase: JNUCC32_13130.
  L-Glutamine => Carbamoyl phosphate. 2 ATP + L-Glutamine + HCO3- + H2O <=> 2 ADP + Orthophosphate + L-Glutamate + Carbamoyl phosphate (R00575, EC 6.3.5.5). Catalysed by carbamoyl-phosphate synthase large subunit: carB (JNUCC32_16145); carbamoyl-phosphate synthase small subunit: carA (JNUCC32_16150).
  Orotidine 5'-phosphate => UMP. Orotidine 5'-phosphate <=> UMP + CO2 (R00965, EC 4.1.1.23). Catalysed by orotidine-5'-phosphate decarboxylase: pyrF (JNUCC32_16140).
  Dethiobiotin => Biotin. Dethiobiotin + Sulfur donor + 2 S-Adenosyl-L-methionine + 2 e- + 2 H+ <=> Biotin + 2 L-Methionine + 2 5'-Deoxyadenosine (R01078, EC 2.8.1.6). Catalysed by biotin synthase: bioB (JNUCC32_12715).
  3-[(1-Carboxyvinyl)oxy]benzoate => 6-Amino-6-deoxyfutalosine. S-Adenosyl-L-methionine + 3-[(1-Carboxyvinyl)oxy]benzoate + H2O <=> 6-Amino-6-deoxyfutalosine + L-Methionine + HCO3- (R10667, EC 2.5.1.120). Catalysed by aminodeoxyfutalosine synthase: mqnE (JNUCC32_29690).
  Dehypoxanthine futalosine => Cyclic dehypoxanthine futalosine. Dehypoxanthine futalosine + S-Adenosyl-L-methionine <=> Cyclic dehypoxanthine futalosine + 5'-Deoxyadenosine + L-Methionine (R08588, EC 1.21.98.1). Catalysed by cyclic dehypoxanthinyl futalosine synthase: mqnC (JNUCC32_00475).
  3-Aminopropanal => beta-Alanine. 3-Aminopropanal + NAD+ + H2O <=> beta-Alanine + NADH + H+ (R00904, EC 1.2.1.3). Catalysed by aldehyde dehydrogenase (NAD+): JNUCC32_29810.
  UDP <=> UTP. ATP + UDP <=> ADP + UTP (R00156, EC 2.7.4.6). Catalysed by nucleoside-diphosphate kinase: ndk.
  CTP <=> CDP. ATP + CDP <=> ADP + CTP (R00570, EC 2.7.4.6). Catalysed by nucleoside-diphosphate kinase: ndk.
  D-Ribose 5-phosphate + D-Glyceraldehyde 3-phosphate + L-Glutamine => Pyridoxal phosphate. D-Ribose 5-phosphate + D-Glyceraldehyde 3-phosphate + L-Glutamine <=> Pyridoxal phosphate + L-Glutamate + 3 H2O + Orthophosphate (R10089, EC 4.3.3.6). Catalysed by pyridoxal 5'-phosphate synthase pdxS subunit: pdxS (JNUCC32_24695); pyridoxal 5'-phosphate synthase pdxT subunit: pdxT (JNUCC32_24690).
  Heme => Heme O. Heme + H2O + trans,trans-Farnesyl diphosphate <=> Heme O + Diphosphate (R07411, EC 2.5.1.141). Catalysed by heme o synthase: cyoE (JNUCC32_29575).
  GTP => 7,8-Dihydroneopterin 3'-triphosphate. GTP + H2O <=> 7,8-Dihydroneopterin 3'-triphosphate + Formate (R00424, EC 3.5.4.16). Catalysed by GTP cyclohydrolase IA: folE (JNUCC32_21000).
  7,8-Dihydroneopterin 3'-triphosphate => 6-Pyruvoyltetrahydropterin. 7,8-Dihydroneopterin 3'-triphosphate <=> 6-Pyruvoyltetrahydropterin + Triphosphate (R04286, EC 4.2.3.12). Catalysed by 6-pyruvoyltetrahydropterin/6-carboxytetrahydropterin synthase: queD (JNUCC32_18320).
  4-Amino-5-hydroxymethyl-2-methylpyrimidine => 4-Amino-2-methyl-5-(phosphooxymethyl)pyrimidine. ATP + 4-Amino-5-hydroxymethyl-2-methylpyrimidine <=> ADP + 4-Amino-2-methyl-5-(phosphooxymethyl)pyrimidine (R03471, EC 2.7.1.49). Catalysed by hydroxymethylpyrimidine/phosphomethylpyrimidine kinase: thiD.
  5-(2-Hydroxyethyl)-4-methylthiazole => 4-Methyl-5-(2-phosphooxyethyl)thiazole. ATP + 5-(2-Hydroxyethyl)-4-methylthiazole <=> ADP + 4-Methyl-5-(2-phosphooxyethyl)thiazole (R04448, EC 2.7.1.50). Catalysed by hydroxyethylthiazole kinase: thiM (JNUCC32_19725).
  Enzyme N6-(dihydrolipoyl)lysine <=> Enzyme N6-(lipoyl)lysine. Enzyme N6-(dihydrolipoyl)lysine + NAD+ <=> Enzyme N6-(lipoyl)lysine + NADH + H+ (R07618, EC 1.8.1.4). Catalysed by dihydrolipoyl dehydrogenase: lpdA (JNUCC32_13095), lpdA (JNUCC32_14740).
  Pyridoxal <=> Pyridoxal phosphate. ATP + Pyridoxal <=> ADP + Pyridoxal phosphate (R00174, EC 2.7.1.35). Catalysed by pyridoxine kinase: pdxK (JNUCC32_28770).
  Pyridoxine <=> Pyridoxine phosphate. ATP + Pyridoxine <=> ADP + Pyridoxine phosphate (R01909, EC 2.7.1.35). Catalysed by pyridoxine kinase: pdxK.
  Octanoic acid => [Lipoyl-carrier protein E2]-N6-octanoyl-L-lysine. ATP + Octanoic acid + Lipoyl-carrier protein E2 <=> [Lipoyl-carrier protein E2]-N6-octanoyl-L-lysine + AMP + Diphosphate (R12429, EC 6.3.1.20). Catalysed by lipoate---protein ligase: JNUCC32_00035.

[Other genes on the map]
  folK (JNUCC32_24745): 2-amino-4-hydroxy-6-hydroxymethyldihydropteridine diphosphokinase [K00950; EC 2.7.6.3]

[Modules complete in this genome]
  Riboflavin biosynthesis, plants and bacteria, GTP => riboflavin/FMN/FAD (M00125)
  Adenine ribonucleotide biosynthesis, IMP => ADP,ATP (M00049)
  Pantothenate biosynthesis, valine/L-aspartate => pantothenate (M00119)
  Coenzyme A biosynthesis, pantothenate => CoA (M00120)
  Cobalamin biosynthesis, cobyrinate a,c-diamide => cobalamin (M00122)
  Lipoic acid biosynthesis, plants and bacteria, octanoyl-ACP => dihydrolipoyl-E2/H (M00881)
  Pyridoxal phosphate biosynthesis, R5P + glyceraldehyde-3P + glutamine => pyridoxal-P (M00916)
